Murein Recycling in an organism or community that the file does not name
Subsystem of 459 (emmaatlls/git_repository_emma), a genome-scale metabolic model of an organism or community that the file does not name. It holds 30 reactions and 32 genes.
The model file names no subsystems; reactions are grouped by the subsystem or pathway that their identifiers have in BiGG, VMH, KEGG or MetaCyc, so a group may be only a fragment of its pathway.

reaction | equation | compartment | EC | gene rule | PMID
MDDEP2pp: Murein D,D-endopeptidase (murein3px4p) (periplasm) | H2O + Two disacharide linked murein units, tripeptide crosslinked tetrapeptide (A2pm->D-ala) (middle of chain) -> Two linked disacharide tetrapeptide and tripeptide murein units (uncrosslinked, middle of chain) | periplasm | - | FOINLA_02672 or FOINLA_02678 or FOINLA_04461 or FOINLA_05624 | -
MLTGY2pp: Murein lytic transglycosylase (murein4p3p) (periplasm) | Two linked disacharide tetrapeptide and tripeptide murein units (uncrosslinked, middle of chain) -> N-Acetyl-D-glucosamine(anhydrous)N-Acetylmuramyl-tripeptide + N-Acetyl-D-glucosamine(anhydrous)N-Acetylmuramyl-tetrapeptide | periplasm | - | FOINLA_01044 or FOINLA_01048 or FOINLA_02034 or FOINLA_02575 or FOINLA_02761 or FOINLA_03725 or FOINLA_03806 or FOINLA_04421 | -
AGM3PApp: N-Acetyl-D-glucosamine(anhydrous)N-Acetylmuramyl-tripeptide amidase (periplasm) | N-Acetyl-D-glucosamine(anhydrous)N-Acetylmuramyl-tripeptide + H2O -> L-alanine-D-glutamate-meso-2,6-diaminoheptanedioate + N-Acetyl-D-glucosamine(anhydrous)N-Acetylmuramic acid | periplasm | - | FOINLA_04007 or FOINLA_05105 | -
3PEPTabcpp: Tripeptide (LalaDgluMdap) transport via ABC system (periplasm) | L-alanine-D-glutamate-meso-2,6-diaminoheptanedioate [periplasm] + ATP [cytosol] + H2O [cytosol] -> L-alanine-D-glutamate-meso-2,6-diaminoheptanedioate [cytosol] + ADP [cytosol] + H+ [cytosol] + Phosphate [cytosol] | several | - | FOINLA_02674 or FOINLA_02675 or FOINLA_02676 or FOINLA_02677 or (FOINLA_02674 and FOINLA_02675 and FOINLA_02676) or (FOINLA_01656 and FOINLA_06420 and FOINLA_06493 and FOINLA_06494 and FOINLA_06495) | -
LADGMDH: L-alanyl-gamma-D-glutamyl-meso-diaminopimelate hydrolase | L-alanine-D-glutamate-meso-2,6-diaminoheptanedioate + H2O -> Meso-2,6-Diaminoheptanedioate + L-alanine-D-glutamate | cytosol | - | - | -
ALAGLUE: L-alanyl-gamma-glutamate epimerase | L-alanine-D-glutamate <-> L-alanine-L-glutamate | cytosol | 5.1.1.20 | FOINLA_04549 | -
LALGP: L-alanyl-gamma-L-glutamate peptidase | L-alanine-L-glutamate + H2O -> L-Alanine + L-Glutamate | cytosol | 3.4.13.18 | FOINLA_03694 or FOINLA_03815 | -
UM3PL: UDP-N-acetylmuramate:L-alanyl-gamma-D-glutamyl-meso-diaminopimelate ligase | L-alanine-D-glutamate-meso-2,6-diaminoheptanedioate + ATP + UDP-N-acetylmuramate -> ADP + H+ + Phosphate + UDP-N-acetylmuramoyl-L-alanyl-D-gamma-glutamyl-meso-2,6-diaminopimelate | cytosol | - | - | -
AGMt2pp: GlcNAc-anhMurNAc transport in via proton symport (periplasm) | N-Acetyl-D-glucosamine(anhydrous)N-Acetylmuramic acid [periplasm] + H+ [periplasm] -> N-Acetyl-D-glucosamine(anhydrous)N-Acetylmuramic acid [cytosol] + H+ [cytosol] | several | - | - | -
AGMH: N-Acetyl-D-glucosamine(anhydrous)N-Acetylmuramyl beta -1,4-N-acetylglucosaminidase | N-Acetyl-D-glucosamine(anhydrous)N-Acetylmuramic acid + H2O -> N-Acetyl-D-glucosamine + 1,6-anhydrous-N-Acetylmuramate | cytosol | - | FOINLA_04229 | -
ACGAMK: N-acetylglucosamine kinase | N-Acetyl-D-glucosamine + ATP -> N-Acetyl-D-glucosamine 6-phosphate + ADP + H+ | cytosol | 2.7.1.59 | FOINLA_02731 | -
ANHMK: 1,6-anhydrous-N-Acetylmuramate kinase | 1,6-anhydrous-N-Acetylmuramate + ATP + H2O -> N-acetylmuramate 6-phosphate + ADP + H+ | cytosol | - | FOINLA_04456 | -
AGM3Pt2pp: GlcNAc-anhMurNAc tripeptide transport in via proton symport (periplasm) | N-Acetyl-D-glucosamine(anhydrous)N-Acetylmuramyl-tripeptide [periplasm] + H+ [periplasm] -> N-Acetyl-D-glucosamine(anhydrous)N-Acetylmuramyl-tripeptide [cytosol] + H+ [cytosol] | several | - | - | -
AGM3PH: N-Acetyl-D-glucosamine(anhydrous)N-Acetylmuramyl-tripeptide beta -1,4-N-acetylglucosaminidase | N-Acetyl-D-glucosamine(anhydrous)N-Acetylmuramyl-tripeptide + H2O -> N-Acetyl-D-glucosamine + 1,6-anhydrous-N-Acetylmuramyl-tripeptide | cytosol | - | FOINLA_04229 | -
AM3PA: Anhydrous-N-Acetylmuramyl-tripeptide amidase | 1,6-anhydrous-N-Acetylmuramyl-tripeptide + H2O -> L-alanine-D-glutamate-meso-2,6-diaminoheptanedioate + 1,6-anhydrous-N-Acetylmuramate | cytosol | - | - | -
AGM4PApp: N-Acetyl-D-glucosamine(anhydrous)N-Acetylmuramyl-tetrapeptide amidase (periplasm) | N-Acetyl-D-glucosamine(anhydrous)N-Acetylmuramyl-tetrapeptide + H2O -> L-alanine-D-glutamate-meso-2,6-diaminoheptanedioate-D-alanine + N-Acetyl-D-glucosamine(anhydrous)N-Acetylmuramic acid | periplasm | - | FOINLA_04007 or FOINLA_05105 | -
4PEPTabcpp: Tetrapeptide (LalaDgluMdapDala) transport via ABC system (periplasm) | L-alanine-D-glutamate-meso-2,6-diaminoheptanedioate-D-alanine [periplasm] + ATP [cytosol] + H2O [cytosol] -> L-alanine-D-glutamate-meso-2,6-diaminoheptanedioate-D-alanine [cytosol] + ADP [cytosol] + H+ [cytosol] + Phosphate [cytosol] | several | - | FOINLA_02674 or FOINLA_02675 or FOINLA_02676 or FOINLA_02677 or (FOINLA_02674 and FOINLA_02675 and FOINLA_02676) or (FOINLA_01656 and FOINLA_06420 and FOINLA_06494 and FOINLA_06495) or (FOINLA_01656 and FOINLA_06420 and FOINLA_06493 and FOINLA_06494 and FOINLA_06495) | -
UM4PL: UDP-N-acetylmuramate:L-alanyl-gamma-D-glutamyl-meso-diaminopimelate-D-alanine ligase | L-alanine-D-glutamate-meso-2,6-diaminoheptanedioate-D-alanine + ATP + UDP-N-acetylmuramate -> ADP + H+ + Phosphate + UDP-N-acetylmuramoyl-L-alanyl-D-gamma-glutamyl-meso-2,6-diaminopimelate-D-alanine | cytosol | - | - | -
UM4PCP: UDP-N-acetylmuramoyl-L-alanyl-D-gamma-glutamyl-meso-2,6-diaminopimelate-D-alanine L,D-carboxypeptidase | H2O + UDP-N-acetylmuramoyl-L-alanyl-D-gamma-glutamyl-meso-2,6-diaminopimelate-D-alanine -> D-Alanine + UDP-N-acetylmuramoyl-L-alanyl-D-gamma-glutamyl-meso-2,6-diaminopimelate | cytosol | - | - | -
AGM4Pt2pp: GlcNAc-anhMurNAc tetrapeptide transport in via proton symport (periplasm) | N-Acetyl-D-glucosamine(anhydrous)N-Acetylmuramyl-tetrapeptide [periplasm] + H+ [periplasm] -> N-Acetyl-D-glucosamine(anhydrous)N-Acetylmuramyl-tetrapeptide [cytosol] + H+ [cytosol] | several | - | - | -
AGM4PH: N-Acetyl-D-glucosamine(anhydrous)N-Acetylmuramyl-tetrapeptide beta -1,4-N-acetylglucosaminidase | N-Acetyl-D-glucosamine(anhydrous)N-Acetylmuramyl-tetrapeptide + H2O -> N-Acetyl-D-glucosamine + 1,6-anhydrous-N-Acetylmuramyl-tetrapeptide | cytosol | - | FOINLA_04229 | -
AM4PA: Anhydrous-N-Acetylmuramyl-tetrapeptide amidase | 1,6-anhydrous-N-Acetylmuramyl-tetrapeptide + H2O -> L-alanine-D-glutamate-meso-2,6-diaminoheptanedioate-D-alanine + 1,6-anhydrous-N-Acetylmuramate | cytosol | - | - | -
MDDEP3pp: Murein D,D-endopeptidase (murein5px4p) (periplasm) | H2O + Two disacharide linked murein units, pentapeptide crosslinked tetrapeptide (A2pm->D-ala) (middle of chain) -> Two linked disacharide pentapeptide and tetrapeptide murein units (uncrosslinked, middle of chain) | periplasm | - | FOINLA_02672 or FOINLA_02678 or FOINLA_04461 or FOINLA_05624 | -
MDDEP4pp: Murein D,D-endopeptidase (murein4px4px4p) (periplasm) | H2O + Three disacharide linked murein units (tetrapeptide crosslinked tetrapeptide (A2pm->D-ala) & tetrapeptide corsslinked tetrapeptide (A2pm->D-ala)) (middle of chain) -> Three disacharide linked murein units (tetrapeptide crosslinked tetrapeptide (A2pm->D-ala), one uncrosslinked tetrapaptide) (middle of chain) | periplasm | - | FOINLA_02672 or FOINLA_02678 or FOINLA_04461 or FOINLA_05624 | -
MLTGY4pp: Murein lytic transglycosylase (murein4px4p4p) (periplasm) | Three disacharide linked murein units (tetrapeptide crosslinked tetrapeptide (A2pm->D-ala), one uncrosslinked tetrapaptide) (middle of chain) -> N-Acetyl-D-glucosamine(anhydrous)N-Acetylmuramyl-tetrapeptide + Two disacharide linked murein units, tetrapeptide corsslinked tetrapeptide (A2pm->D-ala) (middle of chain) | periplasm | - | FOINLA_01044 or FOINLA_01048 or FOINLA_02034 or FOINLA_02575 or FOINLA_02761 or FOINLA_03725 or FOINLA_03806 or FOINLA_04421 | -
MDDEP1pp: Murein D,D-endopeptidase (murein4px4p) (periplasm) | H2O + Two disacharide linked murein units, tetrapeptide corsslinked tetrapeptide (A2pm->D-ala) (middle of chain) -> Two linked disacharide tetrapeptide murein units (uncrosslinked, middle of chain) | periplasm | - | FOINLA_02672 or FOINLA_02678 or FOINLA_04461 or FOINLA_05624 | -
MLTGY1pp: Murein lytic transglycosylase (murein4p4p) (periplasm) | Two linked disacharide tetrapeptide murein units (uncrosslinked, middle of chain) -> 2 N-Acetyl-D-glucosamine(anhydrous)N-Acetylmuramyl-tetrapeptide | periplasm | - | FOINLA_01044 or FOINLA_01048 or FOINLA_02034 or FOINLA_02575 or FOINLA_02761 or FOINLA_03725 or FOINLA_03806 or FOINLA_04421 | -
MLDEP1pp: Murein L,D-endopeptidase (murein3px3p) (periplasm) | H2O + Two disacharide linked murein units, tripeptide crosslinked tripeptide (A2pm->A2pm) (middle of chain) -> Two linked disacharide tripeptide murein units (uncrosslinked, middle of chain) | periplasm | - | FOINLA_02381 or FOINLA_02473 or FOINLA_02678 or FOINLA_02980 or FOINLA_04461 | -
MLTGY3pp: Murein lytic transglycosylase (murein3p3p) (periplasm) | Two linked disacharide tripeptide murein units (uncrosslinked, middle of chain) -> 2 N-Acetyl-D-glucosamine(anhydrous)N-Acetylmuramyl-tripeptide | periplasm | - | FOINLA_01044 or FOINLA_01048 or FOINLA_02034 or FOINLA_02575 or FOINLA_02761 or FOINLA_03725 or FOINLA_03806 or FOINLA_04421 | -
MLDEP2pp: Murein L,D-endopeptidase (murein5px3p) (periplasm) | H2O + Two disacharide linked murein units, pentapeptide corsslinked tripeptide (A2pm->A2pm) (middle of chain) -> Two linked disacharide pentapeptide and tripeptide murein units (uncrosslinked, middle of chain) | periplasm | - | FOINLA_02381 or FOINLA_02473 or FOINLA_02678 or FOINLA_02980 or FOINLA_04461 | -

Genes: FOINLA_02674, FOINLA_02675, FOINLA_02676, FOINLA_02677, FOINLA_01656, FOINLA_06420, FOINLA_06493, FOINLA_06494, FOINLA_06495, FOINLA_02731, FOINLA_04007, FOINLA_05105, FOINLA_04229, FOINLA_04549, FOINLA_04456, FOINLA_03694, FOINLA_03815, FOINLA_02672, FOINLA_02678, FOINLA_04461, FOINLA_05624, FOINLA_02381, FOINLA_02473, FOINLA_02980, FOINLA_01044, FOINLA_01048, FOINLA_02034, FOINLA_02575, FOINLA_02761, FOINLA_03725, FOINLA_03806, FOINLA_04421